One subsystem of myb71 (jotech/gapseq), a genome-scale metabolic model of an organism or community that the file does not name: 6 reactions and 4 genes.

reaction | equation | compartment | EC | gene rule | PMID
D-glucose-6-phosphate:NADP+ 1-oxidoreductase | NADP + D-glucose-6-phosphate ⇌ H+ + NADPH + 6-phospho-D-glucono-1-5-lactone | cytosol | 1.1.1.49 | MYb71_2_834 | -
6-Phospho-D-glucono-1,5-lactone lactonohydrolase | H2O + 6-phospho-D-glucono-1-5-lactone → H+ + 6-Phospho-D-gluconate | cytosol | 3.1.1.31 | MYb71_2_833 | -
6-Phospho-D-gluconate:NADP+ 2-oxidoreductase (decarboxylating) | NADP + 6-Phospho-D-gluconate → CO2 + NADPH + D-Ribulose5-phosphate | cytosol | 1.1.1.44 | MYb71_2_577 | -
rxn11040 | NAD + 6-Phospho-D-gluconate → CO2 + NADH + D-Ribulose5-phosphate | cytosol | 4.3.1.12 | MYb71_1_1933 or MYb71_2_577 | -
beta-D-Glucose-6-phosphate:NADP+ 1-oxoreductase | NADP + beta-D-Glucose 6-phosphate ⇌ H+ + NADPH + 6-phospho-D-glucono-1-5-lactone | cytosol | 1.1.1.49 | MYb71_2_834 | -
D-glucose-6-phosphate:NADP+ 1-oxidoreductase | NADP + 6-O-phosphonato-alpha-D-glucopyranose ⇌ H+ + NADPH + 6-phospho-D-glucono-1-5-lactone | cytosol | 1.1.1.49 | MYb71_2_834 | -

Genes: MYb71_2_834, MYb71_2_577, MYb71_2_833, MYb71_1_1933

Subsystem: pentose phosphate pathway (oxidative branch) I